One subsystem of 762209.0 (lanl/friendlyNets), a genome-scale metabolic model of Bifidobacterium callitrichos: 6 reactions and 7 genes.
The model file names no subsystems; reactions are grouped by the subsystem or pathway that their identifiers have in BiGG, VMH, KEGG or MetaCyc, so a group may be only a fragment of its pathway.

reaction | equation | compartment | EC | gene rule | PMID
dTTP:alpha-D-glucose-1-phosphate thymidylyltransferase | Glucose-1-phosphate + TTP => PPi + dTDPglucose | cytosol | 2.7.7.24 | rfbA or rfbA | -
dTDPglucose 4,6-hydro-lyase | dTDPglucose => H2O + dTDP-4-oxo-6-deoxy-D-glucose | cytosol | 4.2.1.46 | rfbB or rfbB | -
dTDP-4-dehydro-6-deoxy-D-glucose 3,5-epimerase | dTDP-4-oxo-6-deoxy-D-glucose <=> dTDP-4-oxo-L-rhamnose | cytosol | 5.1.3.13 | rfbC or EMB92_RS06100 | -
dTDP-6-deoxy-L-mannose:NADP+ 4-oxidoreductase | dTDP-rhamnose + NADP <=> NADPH + H+ + dTDP-4-oxo-L-rhamnose | cytosol | 1.1.1.133 | EMB92_RS06100 | -
1D-myo-Inositol 3-phosphate phosphohydrolase | Inositol 3-phosphate + H2O => Phosphate + L-Inositol | cytosol | 3.1.3.25 | EMB92_RS08335 | -
myo-Inositol:NAD+ 2-oxidoreductase | NAD + L-Inositol <=> 2-Inosose + NADH + H+ | cytosol | 1.1.1.18 | EMB92_RS07460 or iolG | -

Genes: rfbC, EMB92_RS06100, rfbB, EMB92_RS07460, iolG, rfbA, EMB92_RS08335

Subsystem: Streptomycin biosynthesis